Glycolysis / Gluconeogenesis in Klebsiella pneumoniae subsp. pneumoniae MGH 78578
Subsystem of model (mjenior/Klebsiella_2021), a genome-scale metabolic model of Klebsiella pneumoniae subsp. pneumoniae MGH 78578. It holds 9 reactions and 18 genes.
The model file names no subsystems; reactions are grouped by the subsystem or pathway that their identifiers have in BiGG, VMH, KEGG or MetaCyc, so a group may be only a fragment of its pathway.

reaction | equation | compartment | EC | gene rule | PMID
Phosphofructokinase | ATP C10H12N5O13P3 + D-Fructose 6-phosphate => ADP C10H12N5O10P2 + D-Fructose 1,6-bisphosphate + H+ | cytosol | 2.7.1.11 | pfkA [KPN_04223] or pfkB [KPN_02183] | -
Fructose-bisphosphate aldolase | D-Fructose 1,6-bisphosphate => Dihydroxyacetone phosphate + Glyceraldehyde 3-phosphate | cytosol | 4.1.2.13 | fbaA [KPN_03354] or fbaB [KPN_02549] | -
Triose-phosphate isomerase | Dihydroxyacetone phosphate => Glyceraldehyde 3-phosphate | cytosol | 5.3.1.1 | tpiA [KPN_04005] or KPN_01120 | -
Glyceraldehyde-3-phosphate dehydrogenase | Glyceraldehyde 3-phosphate + NAD+ + Phosphate => 3-Phospho-D-glyceroyl phosphate + H+ + NADH | cytosol | 1.2.1.12, 1.2.1.59 | gapA [KPN_01197] | -
Phosphoglycerate kinase | 3-Phospho-D-glyceroyl phosphate + ADP C10H12N5O10P2 => 3-Phospho-D-glycerate + ATP C10H12N5O13P3 | cytosol | 2.7.2.3 | pgk [KPN_03355] | -
Phosphoglycerate mutase | 3-Phospho-D-glycerate => D-Glycerate 2-phosphate | cytosol | 5.4.2.1, 5.4.2.11, 5.4.2.12 | gpmA [KPN_00768] or gpmB [KPN_04850] or yibO [KPN_03956] | -
Enolase | D-Glycerate 2-phosphate => H2O + Phosphoenolpyruvate | cytosol | 4.2.1.11 | eno [KPN_03123] | -
Pyruvate kinase | ADP C10H12N5O10P2 + H+ + Phosphoenolpyruvate => ATP C10H12N5O13P3 + Pyruvate | cytosol | 2.7.1.40 | pykA [KPN_02369] or fabF [KPN_01093] or pykF [KPN_02133] | -
Pyruvate dehydrogenase | CoA + NAD+ + Pyruvate => Acetyl-CoA + CO2 + NADH | cytosol | 1.8.1.4, 1.2.1.51, 1.2.4.1, 2.3.1.12 | lpdA [KPN_00120] and aceE [KPN_00118] and aceF [KPN_00119] | -